One subsystem of EMBL GEMs Variovorax paradoxus 110B, a genome-scale metabolic model of Variovorax paradoxus 110B: 3 reactions and 4 genes.
The model file names no subsystems; reactions are grouped by the subsystem or pathway that their identifiers have in BiGG, VMH, KEGG or MetaCyc, so a group may be only a fragment of its pathway.

1. D Fructose 1 phosphate D glyceraldehyde 3 phosphate lyase, EC 4.1.2.13
   D-Fructose 1-phosphate <=> Dihydroxyacetone phosphate + D-Glyceraldehyde  (cytosol)
   Genes: fba or WP_019655519.1

2. Mannose 1 phosphate guanylyltransferase, EC 2.7.7.13
   GTP + H+ + D-Mannose 1-phosphate => GDP-D-mannose + Diphosphate  (cytosol)
   Genes: WP_026346289.1

3. D sorbitol dehydrogenase  D fructose producing, EC 1.1.1.15
   NAD+ + D-Sorbitol => D-Fructose + H+ + NADH  (cytosol)
   Genes: WP_019653426.1

Genes: fba, WP_019655519.1, WP_026346289.1, WP_019653426.1

Subsystem: Fructose and mannose metabolism